One subsystem of R_gnavus (DriesClose/Validation-PaRMMoSaHN), a genome-scale metabolic model of an organism or community that the file does not name: 21 reactions and 4 genes.

reaction | equation | compartment | EC | gene rule | PMID
ATP:2'-deoxy-5-hydroxymethylcytidine-5'-diphosphate phosphotransferase | ATP + 2'-Deoxy-5-hydroxymethylcytidine-5'-diphosphate ⇌ ADP + 2'-Deoxy-5-hydroxymethylcytidine-5'-triphosphate | cytosol | 2.7.4.6 | BPNJPA_00845 | -
ATP:UDP phosphotransferase | ATP + UDP ⇌ ADP + UTP | cytosol | 2.7.4.6 | BPNJPA_00845 | -
Anaerobic Uridine desoxribonucleotide-triphosphate reductase | H+ + Formate + UTP → H2O + CO2 + dUTP | cytosol | 1.1.98.6 | BPNJPA_09280 | -
ATP:dUDP phosphotransferase | ATP + dUDP ⇌ ADP + dUTP | cytosol | 2.7.4.6 | BPNJPA_00845 | -
ATP:GDP phosphotransferase | ATP + GDP ⇌ ADP + GTP | cytosol | 2.7.4.6 | BPNJPA_00845 | -
ATP:nucleoside-diphosphate phosphotransferase | ATP + NDP ⇌ ADP + NTP | cytosol | 2.7.4.6 | BPNJPA_00845 | -
ATP:CDP phosphotransferase | ATP + CDP ⇌ ADP + CTP | cytosol | 2.7.4.6 | BPNJPA_00845 | -
Anaerobic Cytosine desoxribonucleotide-triphosphate reductase | H+ + Formate + CTP → H2O + CO2 + dCTP | cytosol | 1.1.98.6 | BPNJPA_09280 | -
ATP:dCDP phosphotransferase | ATP + dCDP ⇌ ADP + dCTP | cytosol | 2.7.4.6 | BPNJPA_00845 | -
ATP:IDP phosphotransferase | ATP + IDP ⇌ ADP + ITP | cytosol | 2.7.4.6 | BPNJPA_00845 | -
ATP:dTDP phosphotransferase | ATP + dTDP ⇌ ADP + TTP | cytosol | 2.7.4.6 | BPNJPA_00845 | -
ATP:dIDP phosphotransferase | ATP + dIDP ⇌ ADP + dITP | cytosol | 2.7.4.6 | BPNJPA_00845 | -
Anaerobic Adenosine desoxribonucleotide-triphosphate reductase | H+ + ATP + Formate → H2O + CO2 + dATP | cytosol | 1.1.98.6 | BPNJPA_09280 | -
ATP:dADP phosphotransferase | ATP + dADP ⇌ ADP + dATP | cytosol | 2.7.4.6 | BPNJPA_00845 | -
Anaerobic Guanine desoxribonucleotide-triphosphate reductase | H+ + Formate + GTP → H2O + CO2 + dGTP | cytosol | 1.1.98.6 | BPNJPA_09280 | -
ATP:dGDP phosphotransferase | ATP + dGDP ⇌ ADP + dGTP | cytosol | 2.7.4.6 | BPNJPA_00845 | -
2'-Deoxyadenosine 5'-diphosphate:oxidized-thioredoxin 2'-oxidoreductase | ADP + trdrd → H2O + dADP + trdox | cytosol | 1.17.4.1 | BPNJPA_00670 and BPNJPA_00675 | -
2'-Deoxyribonucleoside diphosphate:oxidized-thioredoxin 2'-oxidoreductase | H2O + trdox + 2'-Deoxyribonucleoside diphosphate ⇌ trdrd + Ribonucleoside diphosphate | cytosol | 1.17.4.1 | BPNJPA_00670 and BPNJPA_00675 | -
2'-Deoxyguanosine 5'-diphosphate:oxidized-thioredoxin 2'-oxidoreductase | GDP + trdrd → H2O + dGDP + trdox | cytosol | 1.17.4.1 | BPNJPA_00670 and BPNJPA_00675 | -
2'-Deoxyuridine 5'-diphosphate:oxidized-thioredoxin 2'-oxidoreductase | UDP + trdrd → H2O + dUDP + trdox | cytosol | 1.17.4.1 | BPNJPA_00670 and BPNJPA_00675 | -
2'-Deoxycytidine diphosphate:oxidized-thioredoxin 2'-oxidoreductase | CDP + trdrd → H2O + dCDP + trdox | cytosol | 1.17.4.1 | BPNJPA_00670 and BPNJPA_00675 | -

Genes: BPNJPA_00845, BPNJPA_00670, BPNJPA_00675, BPNJPA_09280

Subsystem: guanosine deoxyribonucleotides de novo biosynthesis II